A KEGG organism pathway
Organism: Acidipropionibacterium acidipropionici ATCC 4875 (Prokaryotes > Bacteria > Actinomycetota > Acidipropionibacterium)
Genes are placed on KEGG's reference pathway by orthology. The organism may not use every step.

## Reaction sequence 1
1. Pyruvate => (S)-2-Acetolactate. (S)-2-Acetolactate + CO2 <=> 2 Pyruvate (R00226, EC 2.2.1.6). Catalysed by acetolactate synthase I/II/III large subunit: PACID_00370, PACID_20670; acetolactate synthase I/III small subunit: ilvH (PACID_20650).
2. (S)-2-Acetolactate <=> 3-Hydroxy-3-methyl-2-oxobutanoic acid (R05071, EC 1.1.1.86). Catalysed by ketol-acid reductoisomerase: PACID_20640.
3. 3-Hydroxy-3-methyl-2-oxobutanoic acid => (R)-2,3-Dihydroxy-3-methylbutanoate. (R)-2,3-Dihydroxy-3-methylbutanoate + NADP+ <=> 3-Hydroxy-3-methyl-2-oxobutanoic acid + NADPH + H+ (R04440, EC 1.1.1.86). Catalysed by ketol-acid reductoisomerase: PACID_20640.
  Alternative to steps 2-3: (S)-2-Acetolactate => (R)-2,3-Dihydroxy-3-methylbutanoate. (R)-2,3-Dihydroxy-3-methylbutanoate + NADP+ <=> (S)-2-Acetolactate + NADPH + H+ (R04439, EC 1.1.1.86). Catalysed by ketol-acid reductoisomerase: PACID_20640.
4. (R)-2,3-Dihydroxy-3-methylbutanoate => 3-Methyl-2-oxobutanoic acid. (R)-2,3-Dihydroxy-3-methylbutanoate <=> 3-Methyl-2-oxobutanoic acid + H2O (R04441, EC 4.2.1.9). Catalysed by dihydroxy-acid dehydratase: PACID_27860.
5. 3-Methyl-2-oxobutanoic acid <=> L-Valine. L-Valine + 2-Oxoglutarate <=> 3-Methyl-2-oxobutanoic acid + L-Glutamate (R01214, EC 2.6.1.42). Catalysed by branched-chain amino acid aminotransferase: ilvE (PACID_20590).
6. New starting compound: 2-Oxobutanoate => (S)-2-Aceto-2-hydroxybutanoate. Pyruvate + 2-Oxobutanoate <=> (S)-2-Aceto-2-hydroxybutanoate + CO2 (R08648, EC 2.2.1.6). Catalysed by acetolactate synthase I/II/III large subunit: PACID_00370, PACID_20670; acetolactate synthase I/III small subunit: ilvH.
7. (S)-2-Aceto-2-hydroxybutanoate <=> (R)-3-Hydroxy-3-methyl-2-oxopentanoate (R05069, EC 1.1.1.86). Catalysed by ketol-acid reductoisomerase: PACID_20640.
8. (R)-3-Hydroxy-3-methyl-2-oxopentanoate => (R)-2,3-Dihydroxy-3-methylpentanoate. (R)-2,3-Dihydroxy-3-methylpentanoate + NADP+ <=> (R)-3-Hydroxy-3-methyl-2-oxopentanoate + NADPH + H+ (R05068, EC 1.1.1.86). Catalysed by ketol-acid reductoisomerase: PACID_20640.
9. (R)-2,3-Dihydroxy-3-methylpentanoate => (S)-3-Methyl-2-oxopentanoic acid. (R)-2,3-Dihydroxy-3-methylpentanoate <=> (S)-3-Methyl-2-oxopentanoic acid + H2O (R05070, EC 4.2.1.9). Catalysed by dihydroxy-acid dehydratase: PACID_27860.
10. (S)-3-Methyl-2-oxopentanoic acid <=> L-Isoleucine. L-Isoleucine + 2-Oxoglutarate <=> (S)-3-Methyl-2-oxopentanoic acid + L-Glutamate (R02199, EC 2.6.1.42). Catalysed by branched-chain amino acid aminotransferase: ilvE.

## Reaction sequence 2
1. L-Aspartate => 4-Phospho-L-aspartate. ATP + L-Aspartate <=> ADP + 4-Phospho-L-aspartate (R00480, EC 2.7.2.4). Catalysed by aspartate kinase: PACID_06200.
2. 4-Phospho-L-aspartate => L-Aspartate 4-semialdehyde. L-Aspartate 4-semialdehyde + Orthophosphate + NADP+ <=> 4-Phospho-L-aspartate + NADPH + H+ (R02291, EC 1.2.1.11). Catalysed by aspartate-semialdehyde dehydrogenase: PACID_28040.
3. L-Aspartate 4-semialdehyde => (2S,4S)-4-Hydroxy-2,3,4,5-tetrahydrodipicolinate. L-Aspartate 4-semialdehyde + Pyruvate <=> (2S,4S)-4-Hydroxy-2,3,4,5-tetrahydrodipicolinate + H2O (R10147, EC 4.3.3.7). Catalysed by 4-hydroxy-tetrahydrodipicolinate synthase: dapA (PACID_11740).
4. (2S,4S)-4-Hydroxy-2,3,4,5-tetrahydrodipicolinate => 2,3,4,5-Tetrahydrodipicolinate. 2,3,4,5-Tetrahydrodipicolinate + NAD+ + H2O <=> (2S,4S)-4-Hydroxy-2,3,4,5-tetrahydrodipicolinate + NADH + H+ (R04198, EC 1.17.1.8). Catalysed by 4-hydroxy-tetrahydrodipicolinate reductase: dapB (PACID_21670). Alternatively: 2,3,4,5-Tetrahydrodipicolinate + NADP+ + H2O <=> (2S,4S)-4-Hydroxy-2,3,4,5-tetrahydrodipicolinate + NADPH + H+ (R04199, EC 1.17.1.8). Catalysed by 4-hydroxy-tetrahydrodipicolinate reductase: dapB.
5. 2,3,4,5-Tetrahydrodipicolinate => N-Succinyl-2-L-amino-6-oxoheptanedioate. Succinyl-CoA + 2,3,4,5-Tetrahydrodipicolinate + H2O <=> CoA + N-Succinyl-2-L-amino-6-oxoheptanedioate (R04365, EC 2.3.1.117). Catalysed by 2,3,4,5-tetrahydropyridine-2,6-dicarboxylate N-succinyltransferase: dapD (PACID_11640).
6. N-Succinyl-2-L-amino-6-oxoheptanedioate => N-Succinyl-LL-2,6-diaminoheptanedioate. N-Succinyl-LL-2,6-diaminoheptanedioate + 2-Oxoglutarate <=> N-Succinyl-2-L-amino-6-oxoheptanedioate + L-Glutamate (R04475, EC 2.6.1.17). Catalysed by acetylornithine/N-succinyldiaminopimelate aminotransferase: PACID_20320, PACID_24360; N-succinyldiaminopimelate aminotransferase: PACID_32510.
7. N-Succinyl-LL-2,6-diaminoheptanedioate => LL-2,6-Diaminoheptanedioate. N-Succinyl-LL-2,6-diaminoheptanedioate + H2O <=> Succinate + LL-2,6-Diaminoheptanedioate (R02734, EC 3.5.1.18). Catalysed by succinyl-diaminopimelate desuccinylase: dapE (PACID_11650).
8. LL-2,6-Diaminoheptanedioate <=> meso-2,6-Diaminoheptanedioate (R02735, EC 5.1.1.7). Catalysed by diaminopimelate epimerase: dapF (PACID_15950).
9. meso-2,6-Diaminoheptanedioate => L-Lysine. meso-2,6-Diaminoheptanedioate <=> L-Lysine + CO2 (R00451, EC 4.1.1.20). Catalysed by diaminopimelate decarboxylase: PACID_03940, lysA (PACID_19720).

## Reaction sequence 3 (genes listed for only part of it)
1. L-Aspartate => 4-Phospho-L-aspartate. Reaction R00480 (PACID_06200), as in step 1 of reaction sequence 2.
2. 4-Phospho-L-aspartate => L-Aspartate 4-semialdehyde. Reaction R02291 (PACID_28040), as in step 2 of reaction sequence 2.
3. L-Aspartate 4-semialdehyde => L-Homoserine. L-Homoserine + NAD+ <=> L-Aspartate 4-semialdehyde + NADH + H+ (R01773, EC 1.1.1.3). Catalysed by homoserine dehydrogenase: PACID_19700. Alternatively: L-Homoserine + NADP+ <=> L-Aspartate 4-semialdehyde + NADPH + H+ (R01775, EC 1.1.1.3). Catalysed by homoserine dehydrogenase: PACID_19700.
4. L-Homoserine => O-Succinyl-L-homoserine. Succinyl-CoA + L-Homoserine <=> CoA + O-Succinyl-L-homoserine (R01777, EC 2.3.1.46). Catalysed by homoserine O-acetyltransferase/O-succinyltransferase: PACID_16990.
5. O-Succinyl-L-homoserine => L-Cystathionine. O-Succinyl-L-homoserine + L-Cysteine <=> L-Cystathionine + Succinate (R03260, EC 2.5.1.48). Catalysed by cystathionine gamma-synthase: metB (PACID_08440).
6. From the product of step 3: L-Homoserine => O-Phospho-L-homoserine. ATP + L-Homoserine <=> ADP + O-Phospho-L-homoserine (R01771, EC 2.7.1.39). Catalysed by homoserine kinase: thrB (PACID_19690).
7. O-Phospho-L-homoserine => L-Cystathionine. Reaction R13363. No gene is listed for this step.
8. L-Cystathionine => L-Homocysteine. L-Cystathionine + H2O <=> L-Homocysteine + Ammonia + Pyruvate (R01286, EC 4.4.1.13). Catalysed by cysteine-S-conjugate beta-lyase: PACID_30430.
9. L-Homocysteine => L-Methionine. 5-Methyltetrahydrofolate + L-Homocysteine <=> Tetrahydrofolate + L-Methionine (R00946, EC 2.1.1.13). Catalysed by 5-methyltetrahydrofolate--homocysteine methyltransferase: metH (PACID_17540). Alternatively: 5-Methyltetrahydropteroyltri-L-glutamate + L-Homocysteine <=> Tetrahydropteroyltri-L-glutamate + L-Methionine (R04405, EC 2.1.1.14). Catalysed by 5-methyltetrahydropteroyltriglutamate--homocysteine methyltransferase: PACID_00410.

## Reaction sequence 4
1. 5-Phospho-alpha-D-ribose 1-diphosphate => 1-(5-Phospho-D-ribosyl)-ATP. 1-(5-Phospho-D-ribosyl)-ATP + Diphosphate <=> ATP + 5-Phospho-alpha-D-ribose 1-diphosphate (R01071, EC 2.4.2.17). Catalysed by ATP phosphoribosyltransferase: hisG (PACID_20980).
2. 1-(5-Phospho-D-ribosyl)-ATP => Phosphoribosyl-AMP. 1-(5-Phospho-D-ribosyl)-ATP + H2O <=> Phosphoribosyl-AMP + Diphosphate (R04035, EC 3.6.1.31). Catalysed by phosphoribosyl-ATP pyrophosphohydrolase: his2 (PACID_20990).
3. Phosphoribosyl-AMP => 5-(5-Phospho-D-ribosylaminoformimino)-1-(5-phosphoribosyl)-imidazole-4-carboxamide. Phosphoribosyl-AMP + H2O <=> 5-(5-Phospho-D-ribosylaminoformimino)-1-(5-phosphoribosyl)-imidazole-4-carboxamide (R04037, EC 3.5.4.19). Catalysed by phosphoribosyl-AMP cyclohydrolase: his3 (PACID_18290).
4. 5-(5-Phospho-D-ribosylaminoformimino)-1-(5-phosphoribosyl)-imidazole-4-carboxamide <=> N-(5'-Phospho-D-1'-ribulosylformimino)-5-amino-1-(5''-phospho-D-ribosyl)-4-imidazolecarboxamide (R04640, EC 5.3.1.16). Catalysed by phosphoribosyl isomerase A: his4 (PACID_18060).
5. N-(5'-Phospho-D-1'-ribulosylformimino)-5-amino-1-(5''-phospho-D-ribosyl)-4-imidazolecarboxamide => D-erythro-1-(Imidazol-4-yl)glycerol 3-phosphate. N-(5'-Phospho-D-1'-ribulosylformimino)-5-amino-1-(5''-phospho-D-ribosyl)-4-imidazolecarboxamide + L-Glutamine <=> D-erythro-1-(Imidazol-4-yl)glycerol 3-phosphate + 1-(5'-Phosphoribosyl)-5-amino-4-imidazolecarboxamide + L-Glutamate (R04558, EC 4.3.2.10). Catalysed by imidazole glycerol-phosphate synthase subunit HisF: hisF (PACID_20690); imidazole glycerol-phosphate synthase subunit HisH: hisH (PACID_18070).
6. D-erythro-1-(Imidazol-4-yl)glycerol 3-phosphate => 3-(Imidazol-4-yl)-2-oxopropyl phosphate. D-erythro-1-(Imidazol-4-yl)glycerol 3-phosphate <=> 3-(Imidazol-4-yl)-2-oxopropyl phosphate + H2O (R03457, EC 4.2.1.19). Catalysed by imidazoleglycerol-phosphate dehydratase: his7 (PACID_18080).
7. 3-(Imidazol-4-yl)-2-oxopropyl phosphate => L-Histidinol phosphate. L-Histidinol phosphate + 2-Oxoglutarate <=> 3-(Imidazol-4-yl)-2-oxopropyl phosphate + L-Glutamate (R03243, EC 2.6.1.9). Catalysed by histidinol-phosphate aminotransferase: PACID_01090, his8 (PACID_18090).
8. L-Histidinol phosphate => L-Histidinol. L-Histidinol phosphate + H2O <=> L-Histidinol + Orthophosphate (R03013, EC 3.1.3.15). Catalysed by histidinol-phosphatase: PACID_19880.
9. L-Histidinol => L-Histidinal. L-Histidinol + NAD+ <=> L-Histidinal + NADH + H+ (R03012, EC 1.1.1.23). Catalysed by histidinol dehydrogenase: hisX (PACID_18100).
10. L-Histidinal => L-Histidine. L-Histidinal + H2O + NAD+ <=> L-Histidine + NADH + H+ (R01163, EC 1.1.1.23). Catalysed by histidinol dehydrogenase: hisX.

## Reaction sequence 5
1. Glycerone phosphate <=> D-Glyceraldehyde 3-phosphate. D-Glyceraldehyde 3-phosphate <=> Glycerone phosphate (R01015, EC 5.3.1.1). Catalysed by triosephosphate isomerase (TIM): PACID_08280, PACID_13210.
2. D-Glyceraldehyde 3-phosphate <=> 3-Phospho-D-glyceroyl phosphate. D-Glyceraldehyde 3-phosphate + Orthophosphate + NAD+ <=> 3-Phospho-D-glyceroyl phosphate + NADH + H+ (R01061, EC 1.2.1.12). Catalysed by glyceraldehyde 3-phosphate dehydrogenase (phosphorylating): PACID_09730, PACID_13190.
3. 3-Phospho-D-glyceroyl phosphate <=> 3-Phospho-D-glycerate. ATP + 3-Phospho-D-glycerate <=> ADP + 3-Phospho-D-glyceroyl phosphate (R01512, EC 2.7.2.3). Catalysed by phosphoglycerate kinase: pgk (PACID_13200).
4. 3-Phospho-D-glycerate <=> 2-Phospho-D-glycerate. 2-Phospho-D-glycerate <=> 3-Phospho-D-glycerate (R01518, EC 5.4.2.11). Catalysed by 2,3-bisphosphoglycerate-dependent phosphoglycerate mutase: PACID_08040, PACID_13140; 2,3-bisphosphoglycerate-dependent phosphoglycerate mutase: PACID_08740.
5. 2-Phospho-D-glycerate <=> Phosphoenolpyruvate. 2-Phospho-D-glycerate <=> Phosphoenolpyruvate + H2O (R00658, EC 4.2.1.11). Catalysed by enolase 1/2/3: PACID_01050, PACID_10000.
6. Phosphoenolpyruvate => Pyruvate. ATP + Pyruvate <=> ADP + Phosphoenolpyruvate (R00200, EC 2.7.1.40). Catalysed by pyruvate kinase: PACID_12960.

## Reaction sequence 6
1. L-Glutamate => N-Acetyl-L-glutamate. Acetyl-CoA + L-Glutamate <=> CoA + N-Acetyl-L-glutamate (R00259, EC 2.3.1.1). Catalysed by glutamate N-acetyltransferase / amino-acid N-acetyltransferase: PACID_20340.
2. N-Acetyl-L-glutamate => N-Acetyl-L-glutamate 5-phosphate. ATP + N-Acetyl-L-glutamate <=> ADP + N-Acetyl-L-glutamate 5-phosphate (R02649, EC 2.7.2.8). Catalysed by acetylglutamate kinase: argB (PACID_20330).
3. N-Acetyl-L-glutamate 5-phosphate => N-Acetyl-L-glutamate 5-semialdehyde. N-Acetyl-L-glutamate 5-semialdehyde + Orthophosphate + NADP+ <=> N-Acetyl-L-glutamate 5-phosphate + NADPH + H+ (R03443, EC 1.2.1.38). Catalysed by N-acetyl-gamma-glutamyl-phosphate reductase: PACID_20350.
4. N-Acetyl-L-glutamate 5-semialdehyde => N-Acetylornithine. N-Acetylornithine + 2-Oxoglutarate <=> N-Acetyl-L-glutamate 5-semialdehyde + L-Glutamate (R02283, EC 2.6.1.11). Catalysed by acetylornithine/N-succinyldiaminopimelate aminotransferase: PACID_20320, PACID_24360.
5. N-Acetylornithine => L-Ornithine. N-Acetylornithine + L-Glutamate <=> L-Ornithine + N-Acetyl-L-glutamate (R02282, EC 2.3.1.35). Catalysed by glutamate N-acetyltransferase / amino-acid N-acetyltransferase: PACID_20340.

## Reaction sequence 7
1. D-Fructose 6-phosphate + D-Glyceraldehyde 3-phosphate <=> D-Erythrose 4-phosphate + D-Xylulose 5-phosphate (R01067, EC 2.2.1.1). Catalysed by transketolase: PACID_04310, PACID_11490.
2. D-Erythrose 4-phosphate + D-Fructose 6-phosphate <=> Sedoheptulose 7-phosphate + D-Glyceraldehyde 3-phosphate. Sedoheptulose 7-phosphate + D-Glyceraldehyde 3-phosphate <=> D-Erythrose 4-phosphate + D-Fructose 6-phosphate (R08575, EC 2.2.1.2). Catalysed by transaldolase: PACID_09290, tal (PACID_33960).
3. Sedoheptulose 7-phosphate + D-Glyceraldehyde 3-phosphate <=> D-Ribose 5-phosphate + D-Xylulose 5-phosphate (R01641, EC 2.2.1.1). Catalysed by transketolase: PACID_04310, PACID_11490.
4. D-Xylulose 5-phosphate <=> D-Ribulose 5-phosphate. D-Ribulose 5-phosphate <=> D-Xylulose 5-phosphate (R01529, EC 5.1.3.1). Catalysed by ribulose-phosphate 3-epimerase: PACID_17560.
5. D-Ribulose 5-phosphate <=> D-Ribose 5-phosphate. D-Ribose 5-phosphate <=> D-Ribulose 5-phosphate (R01056, EC 5.3.1.6). Catalysed by ribose 5-phosphate isomerase B: PACID_11430, PACID_23070.

## Reaction sequence 8
1. 3-Phospho-D-glycerate <=> 3-Phosphonooxypyruvate. 3-Phospho-D-glycerate + NAD+ <=> 3-Phosphonooxypyruvate + NADH + H+ (R01513, EC 1.1.1.95). Catalysed by D-3-phosphoglycerate dehydrogenase / 2-oxoglutarate reductase: PACID_08240, PACID_19890, PACID_31600.
2. 3-Phosphonooxypyruvate <=> O-Phospho-L-serine. O-Phospho-L-serine + 2-Oxoglutarate <=> 3-Phosphonooxypyruvate + L-Glutamate (R04173, EC 2.6.1.52). Catalysed by phosphoserine aminotransferase: PACID_09240.
3. O-Phospho-L-serine => L-Serine. O-Phospho-L-serine + H2O <=> L-Serine + Orthophosphate (R00582, EC 3.1.3.3). Catalysed by phosphoserine phosphatase: PACID_06970.

## Reaction sequence 9
1. Oxaloacetate + Acetyl-CoA => Citrate. Citrate + CoA <=> Acetyl-CoA + H2O + Oxaloacetate (R00351, EC 2.3.3.1). Catalysed by citrate synthase: PACID_21030, PACID_33270.
2. Citrate => Isocitrate. Citrate <=> cis-Aconitate + H2O (R01325, EC 4.2.1.3). Catalysed by aconitate hydratase A / 2-methylisocitrate dehydratase: acnA (PACID_16330). Then: Isocitrate <=> cis-Aconitate + H2O (R01900, EC 4.2.1.3). Catalysed by aconitate hydratase A / 2-methylisocitrate dehydratase: acnA. Alternatively: Citrate <=> Isocitrate (R01324, EC 4.2.1.3). Catalysed by aconitate hydratase A / 2-methylisocitrate dehydratase: acnA.
3. Isocitrate => 2-Oxoglutarate. Isocitrate + NADP+ <=> Oxalosuccinate + NADPH + H+ (R01899, EC 1.1.1.42). Catalysed by isocitrate dehydrogenase: PACID_24540. Then: Oxalosuccinate <=> 2-Oxoglutarate + CO2 (R00268, EC 1.1.1.42). Catalysed by isocitrate dehydrogenase: PACID_24540. Alternatively: Isocitrate + NADP+ <=> 2-Oxoglutarate + CO2 + NADPH + H+ (R00267, EC 1.1.1.42). Catalysed by isocitrate dehydrogenase: PACID_24540.

## Reaction sequence 10
1. L-Glutamate => L-Glutamyl 5-phosphate. ATP + L-Glutamate <=> ADP + L-Glutamyl 5-phosphate (R00239, EC 2.7.2.11). Catalysed by glutamate 5-kinase: proB (PACID_13350).
2. L-Glutamyl 5-phosphate => L-Glutamate 5-semialdehyde. L-Glutamate 5-semialdehyde + Orthophosphate + NADP+ <=> L-Glutamyl 5-phosphate + NADPH + H+ (R03313, EC 1.2.1.41). Catalysed by glutamate-5-semialdehyde dehydrogenase: proA (PACID_13360).
3. L-Glutamate 5-semialdehyde => (S)-1-Pyrroline-5-carboxylate. L-Glutamate 5-semialdehyde <=> (S)-1-Pyrroline-5-carboxylate + H2O (R03314). Non-enzymatic.
4. (S)-1-Pyrroline-5-carboxylate => L-Proline. L-Proline + NADP+ <=> (S)-1-Pyrroline-5-carboxylate + NADPH + H+ (R01251, EC 1.5.1.2). Catalysed by pyrroline-5-carboxylate reductase: PACID_06760, proC (PACID_28030).

## Reaction sequence 11
1. Carbamoyl phosphate + L-Ornithine => L-Citrulline. Carbamoyl phosphate + L-Ornithine <=> Orthophosphate + L-Citrulline (R01398, EC 2.1.3.3). Catalysed by ornithine carbamoyltransferase: PACID_20310.
2. L-Citrulline + L-Aspartate => N-(L-Arginino)succinate. ATP + L-Citrulline + L-Aspartate <=> AMP + Diphosphate + N-(L-Arginino)succinate (R01954, EC 6.3.4.5). Catalysed by argininosuccinate synthase: PACID_30900.
3. N-(L-Arginino)succinate => L-Arginine + Fumarate. N-(L-Arginino)succinate <=> Fumarate + L-Arginine (R01086, EC 4.3.2.1). Catalysed by argininosuccinate lyase: arlY (PACID_20300).

## Reaction sequence 12
1. L-Serine => O-Acetyl-L-serine. L-Serine + Acetyl-CoA <=> O-Acetyl-L-serine + CoA (R00586, EC 2.3.1.30). Catalysed by serine O-acetyltransferase: PACID_19440, cysE (PACID_24870).
2. O-Acetyl-L-serine + Hydrogen sulfide => L-Cysteine. O-Acetyl-L-serine + Hydrogen sulfide <=> L-Cysteine + Acetate (R00897, EC 2.5.1.47). Catalysed by cysteine synthase: cysK (PACID_18580).

## Reaction sequence 13 (genes listed for only part of it)
1. Phosphoenolpyruvate + D-Erythrose 4-phosphate => 2-Dehydro-3-deoxy-D-arabino-heptonate 7-phosphate. Phosphoenolpyruvate + D-Erythrose 4-phosphate + H2O <=> 2-Dehydro-3-deoxy-D-arabino-heptonate 7-phosphate + Orthophosphate (R01826, EC 2.5.1.54). Catalysed by 3-deoxy-7-phosphoheptulonate synthase: PACID_12460.
2. 2-Dehydro-3-deoxy-D-arabino-heptonate 7-phosphate => 3-Dehydroquinate. 2-Dehydro-3-deoxy-D-arabino-heptonate 7-phosphate <=> 3-Dehydroquinate + Orthophosphate (R03083, EC 4.2.3.4). Catalysed by 3-dehydroquinate synthase: aroB (PACID_17740).
3. 3-Dehydroquinate => 3-Dehydroshikimate. 3-Dehydroquinate <=> 3-Dehydroshikimate + H2O (R03084, EC 4.2.1.10). Catalysed by 3-dehydroquinate dehydratase II: aroQ (PACID_23980).
4. 3-Dehydroshikimate => Shikimate. Reaction R02413. No gene is listed for this step.
5. Shikimate => Shikimate 3-phosphate. ATP + Shikimate <=> ADP + Shikimate 3-phosphate (R02412, EC 2.7.1.71). Catalysed by shikimate kinase: aroK (PACID_17750).
6. Shikimate 3-phosphate => 5-O-(1-Carboxyvinyl)-3-phosphoshikimate. Phosphoenolpyruvate + Shikimate 3-phosphate <=> Orthophosphate + 5-O-(1-Carboxyvinyl)-3-phosphoshikimate (R03460, EC 2.5.1.19). Catalysed by 3-phosphoshikimate 1-carboxyvinyltransferase: aroA (PACID_19850).
7. 5-O-(1-Carboxyvinyl)-3-phosphoshikimate => Chorismate. 5-O-(1-Carboxyvinyl)-3-phosphoshikimate <=> Chorismate + Orthophosphate (R01714, EC 4.2.3.5). Catalysed by chorismate synthase: aroC (PACID_17760).

## Reaction sequence 14
1. Chorismate => Anthranilate. Chorismate + Ammonia <=> Anthranilate + Pyruvate + H2O (R00985, EC 4.1.3.27). Catalysed by anthranilate synthase component I: trpE (PACID_18280). Alternatively: Chorismate + L-Glutamine <=> Anthranilate + Pyruvate + L-Glutamate (R00986, EC 4.1.3.27). Catalysed by anthranilate synthase component I: trpE.
2. Anthranilate => N-(5-Phospho-D-ribosyl)anthranilate. N-(5-Phospho-D-ribosyl)anthranilate + Diphosphate <=> Anthranilate + 5-Phospho-alpha-D-ribose 1-diphosphate (R01073, EC 2.4.2.18). Catalysed by anthranilate phosphoribosyltransferase: trpD (PACID_12310).
3. N-(5-Phospho-D-ribosyl)anthranilate <=> 1-(2-Carboxyphenylamino)-1-deoxy-D-ribulose 5-phosphate (R03509, EC 5.3.1.24). Catalysed by phosphoribosyl isomerase A: his4.
4. 1-(2-Carboxyphenylamino)-1-deoxy-D-ribulose 5-phosphate => Indoleglycerol phosphate. 1-(2-Carboxyphenylamino)-1-deoxy-D-ribulose 5-phosphate <=> Indoleglycerol phosphate + CO2 + H2O (R03508, EC 4.1.1.48). Catalysed by indole-3-glycerol phosphate synthase: trpC (PACID_18250).
5. Indoleglycerol phosphate => L-Tryptophan. L-Serine + Indoleglycerol phosphate <=> L-Tryptophan + D-Glyceraldehyde 3-phosphate + H2O (R02722, EC 4.2.1.20). Catalysed by tryptophan synthase alpha chain: trpA (PACID_18230); tryptophan synthase beta chain: PACID_18240.

## Reaction sequence 15
1. Chorismate <=> Prephenate (R01715, EC 5.4.99.5). Catalysed by chorismate mutase: PACID_24880.
2. Prephenate => Phenylpyruvate. Prephenate <=> Phenylpyruvate + H2O + CO2 (R01373, EC 4.2.1.51). Catalysed by prephenate dehydratase: pheA (PACID_31040).
3. Phenylpyruvate => L-Phenylalanine. L-Phenylalanine + 2-Oxoglutarate <=> Phenylpyruvate + L-Glutamate (R00694, EC 2.6.1.9). Catalysed by histidinol-phosphate aminotransferase: PACID_01090, his8.

## Reaction sequence 16
1. Chorismate => Prephenate. Reaction R01715 (PACID_24880), as in step 1 of reaction sequence 15.
2. Prephenate => 3-(4-Hydroxyphenyl)pyruvate. Prephenate + NAD+ <=> 3-(4-Hydroxyphenyl)pyruvate + CO2 + NADH + H+ (R01728, EC 1.3.1.12). Catalysed by prephenate dehydrogenase: PACID_17490.
3. 3-(4-Hydroxyphenyl)pyruvate => L-Tyrosine. L-Tyrosine + 2-Oxoglutarate <=> 3-(4-Hydroxyphenyl)pyruvate + L-Glutamate (R00734, EC 2.6.1.9). Catalysed by histidinol-phosphate aminotransferase: PACID_01090, his8.

## Reaction sequence 17 (genes listed for only part of it)
1. Pyruvate => (R)-2-Methylmalate. Reaction R07399. No gene is listed for this step.
2. (R)-2-Methylmalate => 2-Methylmaleate. (R)-2-Methylmalate <=> 2-Methylmaleate + H2O (R03896, EC 4.2.1.35). Catalysed by 3-isopropylmalate/(R)-2-methylmalate dehydratase large subunit: PACID_20510; 3-isopropylmalate/(R)-2-methylmalate dehydratase small subunit: leuD (PACID_20500).
3. 2-Methylmaleate => D-erythro-3-Methylmalate. 2-Methylmaleate + H2O <=> D-erythro-3-Methylmalate (R03898, EC 4.2.1.35). Catalysed by 3-isopropylmalate/(R)-2-methylmalate dehydratase large subunit: PACID_20510; 3-isopropylmalate/(R)-2-methylmalate dehydratase small subunit: leuD.
4. D-erythro-3-Methylmalate => 2-Oxobutanoate. 2-Oxobutanoate + CO2 + NADH + H+ <=> D-erythro-3-Methylmalate + NAD+ (R00994, EC 1.1.1.85). Catalysed by 3-isopropylmalate dehydrogenase: leuB (PACID_20600).

## Reaction sequence 18 (genes listed for only part of it)
1. L-Methionine => S-Adenosyl-L-methionine. Orthophosphate + Diphosphate + S-Adenosyl-L-methionine <=> ATP + L-Methionine + H2O (R00177, EC 2.5.1.6). Catalysed by S-adenosylmethionine synthetase: metK (PACID_17660).
2. S-Adenosyl-L-methionine => S-Adenosyl-L-homocysteine. Reaction R10404. No gene is listed for this step.
3. S-Adenosyl-L-homocysteine => S-Ribosyl-L-homocysteine. S-Adenosyl-L-homocysteine + H2O <=> S-Ribosyl-L-homocysteine + Adenine (R00194, EC 3.2.2.9). Catalysed by adenosylhomocysteine nucleosidase: mtnN (PACID_16700).
4. S-Ribosyl-L-homocysteine => L-Homocysteine. S-Ribosyl-L-homocysteine <=> (S)-4,5-Dihydroxypentane-2,3-dione + L-Homocysteine (R01291, EC 4.4.1.21). Catalysed by S-ribosylhomocysteine lyase: luxS (PACID_09020).
5. L-Homocysteine => L-Cystathionine. Reaction R10305. No gene is listed for this step.
6. L-Cystathionine => L-Cysteine. Reaction R01001. No gene is listed for this step.

## Reaction sequence 19 (genes listed for only part of it)
1. D-Ribulose 5-phosphate + Formaldehyde <=> D-arabino-Hex-3-ulose 6-phosphate. Reaction R05338. No gene is listed for this step.
2. D-arabino-Hex-3-ulose 6-phosphate <=> D-Fructose 6-phosphate. Reaction R05339. No gene is listed for this step.
3. D-Fructose 6-phosphate <=> D-Fructose 1,6-bisphosphate. ATP + D-Fructose 6-phosphate <=> ADP + D-Fructose 1,6-bisphosphate (R00756, EC 2.7.1.11). Catalysed by 6-phosphofructokinase 1: PACID_33140; 6-phosphofructokinase 2: pfkB (PACID_04780); ATP-dependent phosphofructokinase / diphosphate-dependent phosphofructokinase: PACID_02270.
4. D-Fructose 1,6-bisphosphate <=> D-Glyceraldehyde 3-phosphate. D-Fructose 1,6-bisphosphate <=> Glycerone phosphate + D-Glyceraldehyde 3-phosphate (R01068, EC 4.1.2.13). Catalysed by fructose-bisphosphate aldolase, class I: PACID_07280; fructose-bisphosphate aldolase, class II: fbaA (PACID_07960), PACID_08260; fructose-bisphosphate aldolase, class I: PACID_31630.

## Further reactions
  L-Threonine => 2-Oxobutanoate. L-Threonine <=> 2-Oxobutanoate + Ammonia (R00996, EC 4.3.1.19). Catalysed by threonine dehydratase: PACID_27870.
  O-Phospho-L-homoserine => L-Threonine. O-Phospho-L-homoserine + H2O <=> L-Threonine + Orthophosphate (R01466, EC 4.2.3.1). Catalysed by threonine synthase: PACID_17950.
  L-Arogenate => L-Phenylalanine. L-Arogenate <=> L-Phenylalanine + H2O + CO2 (R00691, EC 4.2.1.51). Catalysed by prephenate dehydratase: pheA.
  D-Ribose 5-phosphate => 5-Phospho-alpha-D-ribose 1-diphosphate. ATP + D-Ribose 5-phosphate <=> AMP + 5-Phospho-alpha-D-ribose 1-diphosphate (R01049, EC 2.7.6.1). Catalysed by ribose-phosphate pyrophosphokinase: PACID_09940.
  Pyruvate => Oxaloacetate. ATP + Pyruvate + HCO3- <=> ADP + Orthophosphate + Oxaloacetate (R00344, EC 6.4.1.1). Catalysed by pyruvate carboxylase: PACID_00400.
  3-Methyl-2-oxobutanoic acid => alpha-Isopropylmalate. alpha-Isopropylmalate + CoA <=> Acetyl-CoA + 3-Methyl-2-oxobutanoic acid + H2O (R01213, EC 2.3.3.13). Catalysed by 2-isopropylmalate synthase: leuA (PACID_14380), PACID_20580.
  alpha-Isopropylmalate => (2R,3S)-3-Isopropylmalate. (2R,3S)-3-Isopropylmalate <=> alpha-Isopropylmalate (R10170, EC 4.2.1.33). Catalysed by 3-isopropylmalate/(R)-2-methylmalate dehydratase large subunit: PACID_20510; 3-isopropylmalate/(R)-2-methylmalate dehydratase small subunit: leuD.
  (2R,3S)-3-Isopropylmalate => 4-Methyl-2-oxopentanoate. (2R,3S)-3-Isopropylmalate + NAD+ <=> 4-Methyl-2-oxopentanoate + CO2 + NADH + H+ (R10052, EC 1.1.1.85). Catalysed by 3-isopropylmalate dehydrogenase: leuB.
  L-Aspartate => L-Asparagine. ATP + L-Aspartate + L-Glutamine + H2O <=> AMP + Diphosphate + L-Asparagine + L-Glutamate (R00578, EC 6.3.5.4). Catalysed by asparagine synthase (glutamine-hydrolysing): PACID_19460, PACID_19520.
  L-Glutamate => L-Glutamine. ATP + L-Glutamate + Ammonia <=> ADP + Orthophosphate + L-Glutamine (R00253, EC 6.3.1.2). Catalysed by glutamine synthetase: PACID_11930, glnA (PACID_12010).
  L-Glutamine => L-Glutamate. 2 L-Glutamate + NADP+ <=> L-Glutamine + 2-Oxoglutarate + NADPH + H+ (R00114, EC 1.4.1.13). Catalysed by glutamate synthase (NADPH) large chain: PACID_18210; glutamate synthase (NADPH) small chain: gltD (PACID_18200).
  L-Threonine <=> Glycine. L-Threonine <=> Glycine + Acetaldehyde (R00751, EC 4.1.2.48). Catalysed by threonine aldolase: PACID_17170.
  Glycine <=> L-Serine. 5,10-Methylenetetrahydrofolate + Glycine + H2O <=> Tetrahydrofolate + L-Serine (R00945, EC 2.1.2.1). Catalysed by glycine hydroxymethyltransferase: glyA (PACID_08340).
  L-Serine => Pyruvate. L-Serine <=> Pyruvate + Ammonia (R00220, EC 4.3.1.17, 4.3.1.19). Catalysed by L-serine dehydratase: PACID_08600; threonine dehydratase: PACID_27870.
  (S)-1-Pyrroline-5-carboxylate => L-Proline. L-Proline + NAD+ <=> (S)-1-Pyrroline-5-carboxylate + NADH + H+ (R01248, EC 1.5.1.2). Catalysed by pyrroline-5-carboxylate reductase: PACID_06760, proC.
  O-Phospho-L-serine => L-Cysteine. O-Phospho-L-serine + Hydrogen sulfide <=> L-Cysteine + Orthophosphate (R07274, EC 2.5.1.47). Catalysed by cysteine synthase: cysK.
  L-Histidinol => L-Histidine. L-Histidinol + 2 NAD+ + H2O <=> L-Histidine + 2 NADH + 2 H+ (R01158, EC 1.1.1.23). Catalysed by histidinol dehydrogenase: hisX.
  L-Leucine <=> 4-Methyl-2-oxopentanoate. L-Leucine + 2-Oxoglutarate <=> 4-Methyl-2-oxopentanoate + L-Glutamate (R01090, EC 2.6.1.42). Catalysed by branched-chain amino acid aminotransferase: ilvE.

The pathway described above: Biosynthesis of amino acids - Acidipropionibacterium acidipropionici ATCC 4875
KEGG pathway pbo01230
Class: Pathway map

This map presents a modular architecture of the biosynthesis pathways of twenty amino acids, which may be viewed as consisting of the core part and its extensions. The core part is the KEGG module for conversion of three-carbon compounds from glyceraldehyde-3P to pyruvate, together with the pathways around serine and glycine. This KEGG module is the most conserved one in the KEGG MODULE database and is found in almost all the completely sequenced genomes. The extensions are the pathways containing the reaction modules RM001, RM033, RM032, and RM002 for biosynthesis of branched-chain amino acids (left) and basic amino acids (bottom), and the pathways for biosynthesis of histidine and aromatic amino acids (top right). It is interesting to note that the so-called essential amino acids that cannot be synthesized in human and other organisms generally appear in these extensions. Furthermore, the bottom extension of basic amino acids appears to be most divergent containing multiple pathways for lysine biosynthesis and multiple gene sets for arginine biosynthesis.

## Modules complete in this genome
  Valine/isoleucine biosynthesis, pyruvate => valine / 2-oxobutanoate => isoleucine (M00019)
  Serine biosynthesis, glycerate-3P => serine (M00020)
  Cysteine biosynthesis, serine => cysteine (M00021)
  Histidine biosynthesis, PRPP => histidine (M00026)
  Ornithine biosynthesis, glutamate => ornithine (M00028)
  Citrate cycle, first carbon oxidation, oxaloacetate => 2-oxoglutarate (M00010)
  Glycolysis, core module involving three-carbon compounds (M00002)
  PRPP biosynthesis, ribose-5P => PRPP (M00005)
  Pentose phosphate pathway, non-oxidative phase, fructose-6P => ribose-5P (M00007)
  Proline biosynthesis, glutamate => proline (M00015)
  Lysine biosynthesis, succinyl-DAP pathway, aspartate => lysine (M00016)
  Methionine biosynthesis, aspartate => homoserine => methionine (M00017)
  Threonine biosynthesis, aspartate => homoserine => threonine (M00018)
  Isoleucine biosynthesis, threonine => 2-oxobutanoate => isoleucine (M00570)
  Leucine biosynthesis, 2-oxoisovalerate => 2-oxoisocaproate (M00432)
  Arginine biosynthesis, ornithine => arginine (M00844)
